Cardiolipin Biosynthesis CL(20:4(5Z,8Z,11Z,14Z)/14:0/20:3(11Z,14Z,17Z)/22:5(7Z,10Z,13Z,16Z,19Z)) (SMP0672492)

Organism: Rattus norvegicus
Category: Metabolite Pathway / Metabolic

Summary:
Cardiolipin (CL) is an important component of the inner mitochondrial membrane where it constitutes about 20% of the total lipid composition. It is essential for the optimal function of numerous enzymes that are involved in mitochondrial energy metabolism (Wikipedia). Cardiolipin biosynthesis occurs mainly in the mitochondria, but there also exists an alternative synthesis route for CDP-diacylglycerol that takes place in the endoplasmic reticulum. This second route may supplement this pathway. All membrane-localized enzymes are coloured dark green in the image. First, dihydroxyacetone phosphate (or glycerone phosphate) from glycolysis is used by the cytosolic enzyme glycerol-3-phosphate dehydrogenase [NAD(+)] to synthesize sn-glycerol 3-phosphate. Second, the mitochondrial outer membrane enzyme glycerol-3-phosphate acyltransferase esterifies an acyl-group to the sn-1 position of sn-glycerol 3-phosphate to form 1-acyl-sn-glycerol 3-phosphate (lysophosphatidic acid or LPA). Third, the enzyme 1-acyl-sn-glycerol-3-phosphate acyltransferase converts LPA into phosphatidic acid (PA or 1,2-diacyl-sn-glycerol 3-phosphate) by esterifying an acyl-group to the sn-2 position of the glycerol backbone. PA is then transferred to the inner mitochondrial membrane to continue cardiolipin synthesis. Fourth, magnesium-dependent phosphatidate cytidylyltransferase catalyzes the conversion of PA into CDP-diacylglycerol. Fifth, CDP-diacylglycerol--glycerol-3-phosphate 3-phosphatidyltransferase synthesizes phosphatidylglycerophosphate (PGP). Sixth, phosphatidylglycerophosphatase and protein-tyrosine phosphatase dephosphorylates PGP to form phosphatidylglycerol (PG). Last, cardiolipin synthase catalyzes the synthesis of cardiolipin by transferring a phosphatidyl group from a second CDP-diacylglycerol to PG. It requires a divalent metal cation cofactor.

References:
PMID 15057822, PMID 22673903, PMID 15489334, PMID 15632090